Pathway: Folate biosynthesis - Halomonas sp. MS1
KEGG pathway hams00790
Organism: Halomonas sp. MS1 (Prokaryotes > Bacteria > other Gammaproteobacteria > Halomonas)
Genes are placed on KEGG's reference pathway by orthology. The organism may not use every step.
Only part of this genome's gene assignments is listed here.
Class: Metabolism > Metabolism of cofactors and vitamins

Tetrahydrofolate biosynthesis, GTP => THF (module M00126, partly present):
1) GTP => Formamidopyrimidine nucleoside triphosphate. GTP + H2O <=> Formamidopyrimidine nucleoside triphosphate (R00428, EC 3.5.4.16). Catalysed by GTP cyclohydrolase IA: folE (NF683_18020); GTP cyclohydrolase IB: folE2 (NF683_02195).
2) Formamidopyrimidine nucleoside triphosphate => 2,5-Diaminopyrimidine nucleoside triphosphate. Formamidopyrimidine nucleoside triphosphate + H2O <=> 2,5-Diaminopyrimidine nucleoside triphosphate + Formate (R05046, EC 3.5.4.16). Catalysed by GTP cyclohydrolase IA: folE; GTP cyclohydrolase IB: folE2.
3) 2,5-Diaminopyrimidine nucleoside triphosphate <=> 2,5-Diamino-6-(5'-triphosphoryl-3',4'-trihydroxy-2'-oxopentyl)-amino-4-oxopyrimidine (R05048, EC 3.5.4.16). Catalysed by GTP cyclohydrolase IA: folE; GTP cyclohydrolase IB: folE2.
4) 2,5-Diamino-6-(5'-triphosphoryl-3',4'-trihydroxy-2'-oxopentyl)-amino-4-oxopyrimidine => 7,8-Dihydroneopterin 3'-triphosphate. 7,8-Dihydroneopterin 3'-triphosphate + H2O <=> 2,5-Diamino-6-(5'-triphosphoryl-3',4'-trihydroxy-2'-oxopentyl)-amino-4-oxopyrimidine (R04639, EC 3.5.4.16). Catalysed by GTP cyclohydrolase IA: folE; GTP cyclohydrolase IB: folE2.
5) 7,8-Dihydroneopterin 3'-triphosphate => Dihydroneopterin phosphate. Reaction R04638.
6) Dihydroneopterin phosphate => 7,8-Dihydroneopterin. Reaction R04621.
7) 7,8-Dihydroneopterin => 6-(Hydroxymethyl)-7,8-dihydropterin. 7,8-Dihydroneopterin <=> Glycolaldehyde + 6-(Hydroxymethyl)-7,8-dihydropterin (R03504, EC 4.1.2.25). Catalysed by 7,8-dihydroneopterin aldolase/epimerase/oxygenase: folB (NF683_01975).
8) 6-(Hydroxymethyl)-7,8-dihydropterin => 6-Hydroxymethyl-7,8-dihydropterin diphosphate. ATP + 6-(Hydroxymethyl)-7,8-dihydropterin <=> AMP + 6-Hydroxymethyl-7,8-dihydropterin diphosphate (R03503, EC 2.7.6.3). Catalysed by 2-amino-4-hydroxy-6-hydroxymethyldihydropteridine diphosphokinase: folK (NF683_01980), folK (NF683_06000), folK (NF683_08960).
9) From the product of step 7: 6-(Hydroxymethyl)-7,8-dihydropterin => Dihydropteroate. 6-(Hydroxymethyl)-7,8-dihydropterin + 4-Aminobenzoate <=> Dihydropteroate + H2O (R03066, EC 2.5.1.15). Catalysed by dihydropteroate synthase: folP (NF683_08870).
10) From the product of step 8: 6-Hydroxymethyl-7,8-dihydropterin diphosphate => Dihydropteroate. 6-Hydroxymethyl-7,8-dihydropterin diphosphate + 4-Aminobenzoate <=> Diphosphate + Dihydropteroate (R03067, EC 2.5.1.15). Catalysed by dihydropteroate synthase: folP.
11) Dihydropteroate => Dihydrofolate. ATP + Dihydropteroate + L-Glutamate <=> ADP + Orthophosphate + Dihydrofolate (R02237, EC 6.3.2.12, 6.3.2.17). Catalysed by dihydrofolate synthase / folylpolyglutamate synthase: folC (NF683_16065).
12) Dihydrofolate <=> Tetrahydrofolate. Reaction R00936 or R00939.

PreQ1 biosynthesis, GTP => 7-Aminomethyl-7-deazaguanine (module M00988, partly present):
1) GTP => Formamidopyrimidine nucleoside triphosphate. Reaction R00428 (folE, folE2), as in step 1 of module M00126.
2) Formamidopyrimidine nucleoside triphosphate => 2,5-Diaminopyrimidine nucleoside triphosphate. Reaction R05046 (folE, folE2), as in step 2 of module M00126.
3) 2,5-Diaminopyrimidine nucleoside triphosphate => 2,5-Diamino-6-(5'-triphosphoryl-3',4'-trihydroxy-2'-oxopentyl)-amino-4-oxopyrimidine. Reaction R05048 (folE, folE2), as in step 3 of module M00126.
4) 2,5-Diamino-6-(5'-triphosphoryl-3',4'-trihydroxy-2'-oxopentyl)-amino-4-oxopyrimidine => 7,8-Dihydroneopterin 3'-triphosphate. Reaction R04639 (folE, folE2), as in step 4 of module M00126.
5) 7,8-Dihydroneopterin 3'-triphosphate => 6-Carboxy-5,6,7,8-tetrahydropterin. Reaction R09959.
6) 6-Carboxy-5,6,7,8-tetrahydropterin => 7-Carboxy-7-carbaguanine. 6-Carboxy-5,6,7,8-tetrahydropterin <=> 7-Carboxy-7-carbaguanine + Ammonia (R10002, EC 4.3.99.3). Catalysed by 7-carboxy-7-deazaguanine synthase: queE (NF683_16345).
7) 7-Carboxy-7-carbaguanine => 7-Cyano-7-carbaguanine. 2 ATP + Ammonia + 7-Carboxy-7-carbaguanine <=> 2 AMP + 2 Diphosphate + 7-Cyano-7-carbaguanine (R09978, EC 6.3.4.20). Catalysed by 7-cyano-7-deazaguanine synthase: queC (NF683_16350).
8) 7-Cyano-7-carbaguanine => 7-Aminomethyl-7-carbaguanine. 7-Aminomethyl-7-carbaguanine + 2 NADP+ <=> 7-Cyano-7-carbaguanine + 2 NADPH + 2 H+ (R07605, EC 1.7.1.13). Catalysed by 7-cyano-7-deazaguanine reductase: queF (NF683_13155).

Molybdenum cofactor biosynthesis, GTP => molybdenum cofactor (module M00880, partly present):
1) GTP => (8S)-3',8-Cyclo-7,8-dihydroguanosine 5'-triphosphate. GTP + S-Adenosyl-L-methionine + Reduced acceptor <=> (8S)-3',8-Cyclo-7,8-dihydroguanosine 5'-triphosphate + 5'-Deoxyadenosine + L-Methionine + Acceptor (R09394, EC 4.1.99.22). Catalysed by GTP 3',8-cyclase: moaA (NF683_04135), moaA (NF683_18225).
2) (8S)-3',8-Cyclo-7,8-dihydroguanosine 5'-triphosphate => Precursor Z. (8S)-3',8-Cyclo-7,8-dihydroguanosine 5'-triphosphate + H2O <=> Precursor Z + Diphosphate (R11372, EC 4.6.1.17). Catalysed by cyclic pyranopterin monophosphate synthase: moaC (NF683_16250).
3) Precursor Z => Molybdopterin. Precursor Z + 2 Thiocarboxy-[sulfur-carrier protein] <=> Molybdopterin + 2 Sulfur-carrier protein (R09395, EC 2.8.1.12). Catalysed by molybdopterin synthase catalytic subunit: moaE (NF683_16255).
4) Molybdopterin => Adenylated molybdopterin. ATP + Molybdopterin <=> Diphosphate + Adenylated molybdopterin (R09726, EC 2.7.7.75). Catalysed by molybdopterin adenylyltransferase: moaB (NF683_04070), moaB (NF683_18240).
5) Adenylated molybdopterin => Molybdoenzyme molybdenum cofactor. Reaction R09735.

Further reactions:
  GTP => 2,5-Diamino-6-(5-phospho-D-ribosylamino)pyrimidin-4(3H)-one. GTP + 4 H2O <=> Formate + 2,5-Diamino-6-(5-phospho-D-ribosylamino)pyrimidin-4(3H)-one + 2 Orthophosphate (R00425, EC 3.5.4.25). Catalysed by GTP cyclohydrolase II: ribA (NF683_06090), ribA (NF683_12330); 3,4-dihydroxy 2-butanone 4-phosphate synthase / GTP cyclohydrolase II: ribBA (NF683_21005).
  7,8-Dihydroneopterin => 7,8-Dihydroxanthopterin. 7,8-Dihydroneopterin + Oxygen <=> 7,8-Dihydroxanthopterin + Formate + Glycolaldehyde (R11037, EC 1.13.11.81). Catalysed by 7,8-dihydroneopterin aldolase/epimerase/oxygenase: folB.
  7,8-Dihydroneopterin <=> 7,8-Dihydromonapterin (R11073, EC 5.1.99.8). Catalysed by 7,8-dihydroneopterin aldolase/epimerase/oxygenase: folB.
  Tetrahydrofolate <=> THF-L-glutamate. ATP + Tetrahydrofolate + L-Glutamate <=> ADP + Orthophosphate + THF-L-glutamate (R00942, EC 6.3.2.17). Catalysed by dihydrofolate synthase / folylpolyglutamate synthase: folC.
  Molybdoenzyme molybdenum cofactor => Guanylyl molybdenum cofactor. Molybdoenzyme molybdenum cofactor + GTP <=> Guanylyl molybdenum cofactor + Diphosphate (R11581, EC 2.7.7.77). Catalysed by molybdenum cofactor guanylyltransferase: mobA (NF683_04125).
  Chorismate => 4-Amino-4-deoxychorismate. Chorismate + L-Glutamine <=> 4-Amino-4-deoxychorismate + L-Glutamate (R01716, EC 2.6.1.85). Catalysed by para-aminobenzoate synthetase component I: pabB (NF683_13710).
  4-Amino-4-deoxychorismate => 4-Aminobenzoate. 4-Amino-4-deoxychorismate <=> 4-Aminobenzoate + Pyruvate (R05553, EC 4.1.3.38). Catalysed by 4-amino-4-deoxychorismate lyase: pabC (NF683_19245).
  THF-polyglutamate <=> THF-polyglutamate. ATP + THF-polyglutamate(n) + L-Glutamate <=> ADP + Orthophosphate + THF-polyglutamate(n+1) (R04241, EC 6.3.2.17). Catalysed by dihydrofolate synthase / folylpolyglutamate synthase: folC.
